Phenylpropanoid biosynthesis in an organism or community that the file does not name
Subsystem of gel_base_model (margu2/iGEL604-GEM), a genome-scale metabolic model of an organism or community that the file does not name. It holds 7 reactions and 2 genes.

1. 4-Coumarate:CoA ligase (AMP-forming), EC 6.2.1.12
   ATP + CoA + 4-Coumarate <-> Diphosphate + AMP + p-Coumaroyl-CoA  (system)
   Genes: IB49_05325
   Note: Included by getKEGGModelForOrganism (using HMMs)

2. Caffeate:CoA ligase (AMP-forming);, EC 6.2.1.12
   ATP + CoA + Caffeate <-> Diphosphate + AMP + Caffeoyl-CoA  (system)
   Genes: IB49_05325
   Note: Included by getKEGGModelForOrganism (using HMMs)

3. Ferulate:CoA ligase (AMP-forming), EC 6.2.1.12
   ATP + CoA + Ferulate <-> Diphosphate + AMP + Feruloyl-CoA  (system)
   Genes: IB49_05325
   Note: Included by getKEGGModelForOrganism (using HMMs)

4. Sinapate:CoA ligase (AMP-forming), EC 6.2.1.12
   ATP + CoA + Sinapate <-> Diphosphate + AMP + Sinapoyl-CoA  (system)
   Genes: IB49_05325
   Note: Included by getKEGGModelForOrganism (using HMMs)

5. trans-Cinnamate:CoA ligase (AMP-forming), EC 6.2.1.12
   ATP + CoA + trans-Cinnamate <-> Diphosphate + AMP + Cinnamoyl-CoA  (system)
   Genes: IB49_05325
   Note: Included by getKEGGModelForOrganism (using HMMs)

6. beta-D-Glucosyl-2-coumarinate glucohydrolase, EC 3.2.1.21
   H2O + cis-beta-D-Glucosyl-2-hydroxycinnamate <-> D-Glucose + cis-2-Hydroxycinnamate  (system)
   Genes: IB49_08540
   Note: Included by getKEGGModelForOrganism (using HMMs)

7. 4-coumarate:CoA ligase (AMP-forming), EC 6.2.1.12
   ATP + CoA + 5-Hydroxyferulic acid methyl ester <-> Diphosphate + AMP + 5-Hydroxyferuloyl-CoA  (system)
   Genes: IB49_05325
   Note: Included by getKEGGModelForOrganism (using HMMs)

Genes: IB49_05325, IB49_08540